Caffeine metabolism in Saccharothrix espanaensis (strain ATCC 51144 / DSM 44229 / JCM 9112 / NBRC 15066 / NRRL 15764)
Subsystem of Path2Models BMID000000142616, a genome-scale metabolic model of Saccharothrix espanaensis (strain ATCC 51144 / DSM 44229 / JCM 9112 / NBRC 15066 / NRRL 15764). It holds 1 reaction and 1 gene.
The model assigns no subsystems; reactions are grouped by the KEGG pathway of their KEGG reaction, so a group may be only a fragment of its pathway. Arrows are two-way because the pipeline did not curate directions.

reaction | equation | compartment | EC | gene rule | PMID
MNXR60597_i: R07981 | 2 H2O + 1,3,7-trimethyluric acid + dioxygen <-> CO(2) + hydrogen peroxide + 3,6,8-Trimethylallantoin | intracellular | 1.7.3.3 | BN6_71160 | -